One subsystem of Result_N_pharaonis_iOG654 (ankueken/SCC), a genome-scale metabolic model of an organism or community that the file does not name: 12 reactions.
The model file names no subsystems; reactions are grouped by the subsystem or pathway that their identifiers have in BiGG, VMH, KEGG or MetaCyc, so a group may be only a fragment of its pathway.

reaction | equation | compartment | EC | gene rule | PMID
4.4.1.1; 4.4.1.8 | H2O + L-Cysteine => NH3 + Pyruvate + Hydrogen sulfide + 2 H+ | several | - | - | -
O-Acetyl-L-homoserine acetate-lyase (adding methanethiol) | O-Acetyl-L-homoserine + Hydrogen sulfide => Acetate + L-Homocysteine | several | - | - | -
S-Adenosyl-L-homocysteine hydrolase | Adenosine + L-Homocysteine => H2O + S-Adenosyl-L-homocysteine | several | - | - | -
S-Adenosyl-L-homocysteine hydrolase | H2O + S-Adenosyl-L-homocysteine => Adenosine + L-Homocysteine | several | - | - | -
5-Methyltetrahydropteroyltri-L-glutamate:L-homocysteine | 5-Methyltetrahydropteroyltri-L-glutamate + L-Homocysteine => Tetrahydropteroyltri-L-glutamate + L-Methionine | several | - | - | -
ATP:L-methione S-adenosyltransferase | H2O + ATP + L-Methionine => Pyrophosphate + S-Adenosyl-L-methionine + Orthophosphate + H+ | several | - | - | -
O3-Acetyl-L-serine acetate-lyase (adding hydrogen sulfide) | O-Acetyl-L-serine + Hydrogen sulfide + H+ => Acetate + L-Cysteine | several | - | - | -
O-Acetyl-L-homoserine succinate-lyase (adding cysteine) | O-Acetyl-L-homoserine + L-Cysteine => L-Cystathionine + Acetate + H+ | several | - | - | -
L-Cystathionine L-homocysteine-lyase (deaminating) | H2O + L-Cystathionine => NH3 + Pyruvate + H+ + L-Homocysteine | several | - | - | -
2.3.1.30 | Acetyl-CoA + L-Serine => CoA + O-Acetyl-L-serine | several | - | - | -
2.3.1.30 | CoA + O-Acetyl-L-serine => Acetyl-CoA + L-Serine | several | - | - | -
Acetyl-CoA:L-homoserine O-acetyltransferase | Acetyl-CoA + L-Homoserine => CoA + O-Acetyl-L-homoserine | several | - | - | -

Subsystem: Cysteine and methionine metabolism